Cardiolipin Biosynthesis CL(a-13:0/i-12:0/i-21:0/a-13:0)[rac] (SMP0375752)

Organism: Homo sapiens
Category: Metabolite Pathway / Metabolic

Summary:
Cardiolipin (CL) is an important component of the inner mitochondrial membrane where it constitutes about 20% of the total lipid composition. It is essential for the optimal function of numerous enzymes that are involved in mitochondrial energy metabolism (Wikipedia). Cardiolipin biosynthesis occurs mainly in the mitochondria, but there also exists an alternative synthesis route for CDP-diacylglycerol that takes place in the endoplasmic reticulum. This second route may supplement this pathway. All membrane-localized enzymes are coloured dark green in the image. First, dihydroxyacetone phosphate (or glycerone phosphate) from glycolysis is used by the cytosolic enzyme glycerol-3-phosphate dehydrogenase [NAD(+)] to synthesize sn-glycerol 3-phosphate. Second, the mitochondrial outer membrane enzyme glycerol-3-phosphate acyltransferase esterifies an acyl-group to the sn-1 position of sn-glycerol 3-phosphate to form 1-acyl-sn-glycerol 3-phosphate (lysophosphatidic acid or LPA). Third, the enzyme 1-acyl-sn-glycerol-3-phosphate acyltransferase converts LPA into phosphatidic acid (PA or 1,2-diacyl-sn-glycerol 3-phosphate) by esterifying an acyl-group to the sn-2 position of the glycerol backbone. PA is then transferred to the inner mitochondrial membrane to continue cardiolipin synthesis. Fourth, magnesium-dependent phosphatidate cytidylyltransferase catalyzes the conversion of PA into CDP-diacylglycerol. Fifth, CDP-diacylglycerol--glycerol-3-phosphate 3-phosphatidyltransferase synthesizes phosphatidylglycerophosphate (PGP). Sixth, phosphatidylglycerophosphatase and protein-tyrosine phosphatase dephosphorylates PGP to form phosphatidylglycerol (PG). Last, cardiolipin synthase catalyzes the synthesis of cardiolipin by transferring a phosphatidyl group from a second CDP-diacylglycerol to PG. It requires a divalent metal cation cofactor.

Reactions among these elements:
1. Dihydroxyacetone phosphate + NADH => Glycerol 3-phosphate + NAD; catalyst: Glycerol-3-phosphate dehydrogenase [NAD(+)], cytoplasmic (GPD1)
2. Anteisotridecanoyl-CoA + Glycerol 3-phosphate => Coenzyme A + LysoPA(a-13:0/0:0); catalyst: Glycerol-3-phosphate acyltransferase (GPAM)
3. LysoPA(a-13:0/0:0) + Isododecanoyl-CoA => PA(a-13:0/i-12:0) + Coenzyme A; catalyst: 1-Acyl-sn-glycerol-3-phosphate acyltransferase epsilon (AGPAT5)
4. Cytidine triphosphate + PA(a-13:0/i-12:0) => Pyrophosphate + CDP-DG(a-13:0/i-12:0); catalyst: Phosphatidate cytidylyltransferase 2 (CDS2)
5. CDP-DG(a-13:0/i-12:0) + Glycerol 3-phosphate => PGP(a-13:0/i-12:0) + Cytidine monophosphate; catalyst: CDP-diacylglycerol--glycerol-3-phosphate 3-phosphatidyltransferase, mitochondrial (PGS1)

Proteins:
Glycerol-3-phosphate dehydrogenase [NAD(+)], cytoplasmic (GPD1, P21695); 1-Acyl-sn-glycerol-3-phosphate acyltransferase epsilon (AGPAT5, Q9NUQ2); Phosphatidate cytidylyltransferase 2 (CDS2, O95674); CDP-diacylglycerol--glycerol-3-phosphate 3-phosphatidyltransferase, mitochondrial (PGS1, Q32NB8); Phosphatidylglycerophosphatase and protein-tyrosine phosphatase 1 (PTPMT1, Q8WUK0); Cardiolipin synthase (CRLS1, Q9UJA2); Glycerol-3-phosphate acyltransferase

Genes in the diagram:
GPAM

Metabolites:
Anteisotridecanoyl-CoA; CDP-DG(a-13:0/i-12:0); CDP-DG(i-21:0/a-13:0); Coenzyme A; Cytidine monophosphate; Cytidine triphosphate; Dihydroxyacetone phosphate; Glycerol 3-phosphate; Hydrogen Ion; Isododecanoyl-CoA; LysoPA(a-13:0/0:0); NAD; NADH; PA(a-13:0/i-12:0); PG(16:0/16:0); PGP(a-13:0/i-12:0); Phosphate; Pyrophosphate; Water

References:
PMID 16678169, PMID 21173190, PMID 22409430, PMID 16460752, PMID 24549054, PMID 7772607, PMID 14702039, PMID 17974005